Metabolic pathways - Enterobacter cloacae ECNIH2 (part 3 of 10)
KEGG pathway ecle01100
Organism: Enterobacter cloacae ECNIH2 (Prokaryotes > Bacteria > Enterobacteria > Enterobacter)
Genes are placed on KEGG's reference pathway by orthology. The organism may not use every step.

Pimeloyl-ACP biosynthesis, BioC-BioH pathway, malonyl-ACP => pimeloyl-ACP (module M00572, complete in this genome)
Step 6: Glutaryl-[acp] methyl ester <=> 3-Ketopimeloyl-[acp] methyl ester. Glutaryl-[acp] methyl ester + Malonyl-[acyl-carrier protein] <=> 3-Ketopimeloyl-[acp] methyl ester + CO2 + Acyl-carrier protein (R10119, EC 2.3.1.179, 2.3.1.41). Catalysed by 3-oxoacyl-[acyl-carrier-protein] synthase I: ECNIH2_16215, ECNIH2_22100; 3-oxoacyl-[acyl-carrier-protein] synthase II: ECNIH2_09205, ECNIH2_22115.
Step 7: 3-Ketopimeloyl-[acp] methyl ester <=> 3-Hydroxypimeloyl-[acp] methyl ester. 3-Ketopimeloyl-[acp] methyl ester + NADPH + H+ <=> 3-Hydroxypimeloyl-[acp] methyl ester + NADP+ (R10120, EC 1.1.1.100). Catalysed by 3-oxoacyl-[acyl-carrier protein] reductase: ECNIH2_06725, fabG.
Step 8: 3-Hydroxypimeloyl-[acp] methyl ester <=> Enoylpimeloyl-[acp] methyl ester. 3-Hydroxypimeloyl-[acp] methyl ester <=> Enoylpimeloyl-[acp] methyl ester + H2O (R10121, EC 4.2.1.59). Catalysed by 3-hydroxyacyl-[acyl-carrier-protein] dehydratase: ECNIH2_05050.
Step 9: Enoylpimeloyl-[acp] methyl ester <=> Pimeloyl-[acyl-carrier protein] methyl ester. Enoylpimeloyl-[acp] methyl ester + NADPH + H+ <=> Pimeloyl-[acyl-carrier protein] methyl ester + NADP+ (R10122, EC 1.3.1.10). Catalysed by enoyl-[acyl-carrier protein] reductase I: ECNIH2_12385.
Step 10: Pimeloyl-[acyl-carrier protein] methyl ester <=> Pimeloyl-[acyl-carrier protein]. Pimeloyl-[acyl-carrier protein] methyl ester + H2O <=> Pimeloyl-[acyl-carrier protein] + Methanol (R09725, EC 3.1.1.85). Catalysed by pimeloyl-[acyl-carrier protein] methyl ester esterase: ECNIH2_21755.

Riboflavin biosynthesis, plants and bacteria, GTP => riboflavin/FMN/FAD (module M00125, complete in this genome)
Step 1: GTP <=> 2,5-Diamino-6-(5-phospho-D-ribosylamino)pyrimidin-4(3H)-one. GTP + 4 H2O <=> Formate + 2,5-Diamino-6-(5-phospho-D-ribosylamino)pyrimidin-4(3H)-one + 2 Orthophosphate (R00425, EC 3.5.4.25). Catalysed by GTP cyclohydrolase II: ribA (ECNIH2_12450).
Step 2: 2,5-Diamino-6-(5-phospho-D-ribosylamino)pyrimidin-4(3H)-one <=> 5-Amino-6-(5'-phosphoribosylamino)uracil. 2,5-Diamino-6-(5-phospho-D-ribosylamino)pyrimidin-4(3H)-one + H2O <=> 5-Amino-6-(5'-phosphoribosylamino)uracil + Ammonia (R03459, EC 3.5.4.26). Catalysed by diaminohydroxyphosphoribosylaminopyrimidine deaminase / 5-amino-6-(5-phosphoribosylamino)uracil reductase: ribD (ECNIH2_05735).
Step 3: 5-Amino-6-(5'-phosphoribosylamino)uracil <=> 5-Amino-6-(5'-phospho-D-ribitylamino)uracil. 5-Amino-6-(5'-phospho-D-ribitylamino)uracil + NADP+ <=> 5-Amino-6-(5'-phosphoribosylamino)uracil + NADPH + H+ (R03458, EC 1.1.1.193). Catalysed by diaminohydroxyphosphoribosylaminopyrimidine deaminase / 5-amino-6-(5-phosphoribosylamino)uracil reductase: ribD.
Step 4: 5-Amino-6-(5'-phospho-D-ribitylamino)uracil <=> 5-Amino-6-(1-D-ribitylamino)uracil. 5-Amino-6-(5'-phospho-D-ribitylamino)uracil + H2O <=> 5-Amino-6-(1-D-ribitylamino)uracil + Orthophosphate (R07280, EC 3.1.3.104). Catalysed by FMN hydrolase / 5-amino-6-(5-phospho-D-ribitylamino)uracil phosphatase: ECNIH2_07985; FMN hydrolase / 5-amino-6-(5-phospho-D-ribitylamino)uracil phosphatase: ECNIH2_01570.
Step 5: New starting compound: D-Ribulose 5-phosphate <=> L-3,4-Dihydroxybutan-2-one 4-phosphate. D-Ribulose 5-phosphate <=> L-3,4-Dihydroxybutan-2-one 4-phosphate + Formate (R07281, EC 4.1.99.12). Catalysed by 3,4-dihydroxy 2-butanone 4-phosphate synthase: ribB (ECNIH2_19860).
Step 6: 5-Amino-6-(1-D-ribitylamino)uracil + L-3,4-Dihydroxybutan-2-one 4-phosphate <=> 6,7-Dimethyl-8-(D-ribityl)lumazine. 5-Amino-6-(1-D-ribitylamino)uracil + L-3,4-Dihydroxybutan-2-one 4-phosphate <=> 6,7-Dimethyl-8-(D-ribityl)lumazine + 2 H2O + Orthophosphate (R04457, EC 2.5.1.78). Catalysed by 6,7-dimethyl-8-ribityllumazine synthase: ribH (ECNIH2_05740).
Step 7: 6,7-Dimethyl-8-(D-ribityl)lumazine <=> Riboflavin. 2 6,7-Dimethyl-8-(D-ribityl)lumazine <=> Riboflavin + 5-Amino-6-(1-D-ribitylamino)uracil (R00066, EC 2.5.1.9). Catalysed by riboflavin synthase: ECNIH2_10135.
Step 8: Riboflavin <=> FMN. ATP + Riboflavin <=> ADP + FMN (R00549, EC 2.7.1.26). Catalysed by riboflavin kinase / FMN adenylyltransferase: ECNIH2_04285.
Step 9: FMN <=> FAD. ATP + FMN <=> Diphosphate + FAD (R00161, EC 2.7.7.2). Catalysed by riboflavin kinase / FMN adenylyltransferase: ECNIH2_04285.

Menaquinone biosynthesis, chorismate (+ polyprenyl-PP) => menaquinol (module M00116, complete in this genome)
Step 1: Chorismate <=> Isochorismate (R01717, EC 5.4.4.2). Catalysed by isochorismate synthase: ECNIH2_06680; menaquinone-specific isochorismate synthase: ECNIH2_15925.
Step 2: Isochorismate <=> 2-Succinyl-5-enolpyruvyl-6-hydroxy-3-cyclohexene-1-carboxylate. Isochorismate + 2-Oxoglutarate <=> 2-Succinyl-5-enolpyruvyl-6-hydroxy-3-cyclohexene-1-carboxylate + CO2 (R08165, EC 2.2.1.9). Catalysed by 2-succinyl-5-enolpyruvyl-6-hydroxy-3-cyclohexene-1-carboxylate synthase: ECNIH2_15920.
Step 3: 2-Succinyl-5-enolpyruvyl-6-hydroxy-3-cyclohexene-1-carboxylate <=> (1R,6R)-6-Hydroxy-2-succinylcyclohexa-2,4-diene-1-carboxylate. 2-Succinyl-5-enolpyruvyl-6-hydroxy-3-cyclohexene-1-carboxylate <=> (1R,6R)-6-Hydroxy-2-succinylcyclohexa-2,4-diene-1-carboxylate + Pyruvate (R08166, EC 4.2.99.20). Catalysed by 2-succinyl-6-hydroxy-2,4-cyclohexadiene-1-carboxylate synthase: ECNIH2_15915.
Step 4: (1R,6R)-6-Hydroxy-2-succinylcyclohexa-2,4-diene-1-carboxylate <=> 2-Succinylbenzoate. 2-Succinylbenzoate + H2O <=> (1R,6R)-6-Hydroxy-2-succinylcyclohexa-2,4-diene-1-carboxylate (R04031, EC 4.2.1.113). Catalysed by o-succinylbenzoate synthase: ECNIH2_15905.
Step 5: 2-Succinylbenzoate <=> 2-Succinylbenzoyl-CoA. ATP + 2-Succinylbenzoate + CoA <=> AMP + Diphosphate + 2-Succinylbenzoyl-CoA (R04030, EC 6.2.1.26). Catalysed by o-succinylbenzoate---CoA ligase: ECNIH2_15900.
Step 6: 2-Succinylbenzoyl-CoA <=> 1,4-Dihydroxy-2-naphthoyl-CoA. 2-Succinylbenzoyl-CoA <=> 1,4-Dihydroxy-2-naphthoyl-CoA + H2O (R07263, EC 4.1.3.36). Catalysed by naphthoate synthase: ECNIH2_15910.
Step 7: 1,4-Dihydroxy-2-naphthoyl-CoA <=> 1,4-Dihydroxy-2-naphthoate. 1,4-Dihydroxy-2-naphthoyl-CoA + H2O <=> 1,4-Dihydroxy-2-naphthoate + CoA (R07262, EC 3.1.2.28). Catalysed by 1,4-dihydroxy-2-naphthoyl-CoA hydrolase: ECNIH2_09900.
Step 8: 1,4-Dihydroxy-2-naphthoate + all-trans-Polyprenyl diphosphate <=> Demethylmenaquinol. all-trans-Polyprenyl diphosphate + 1,4-Dihydroxy-2-naphthoate <=> Demethylmenaquinol + Diphosphate + CO2 (R10757, EC 2.5.1.74). Catalysed by 1,4-dihydroxy-2-naphthoate polyprenyltransferase: ECNIH2_22955.
Step 9: Demethylmenaquinol <=> Menaquinol. Demethylmenaquinol + S-Adenosyl-L-methionine <=> Menaquinol + S-Adenosyl-L-homocysteine (R09736, EC 2.1.1.163). Catalysed by demethylmenaquinone methyltransferase / 2-methoxy-6-polyprenyl-1,4-benzoquinol methylase: ubiE (ECNIH2_01655).

Ubiquinone biosynthesis, prokaryotes, chorismate (+ polyprenyl-PP) => ubiquinol (module M00117, complete in this genome)
Step 1: Chorismate <=> 4-Hydroxybenzoate. 4-Hydroxybenzoate + Pyruvate <=> Chorismate (R01302, EC 4.1.3.40). Catalysed by chorismate lyase: ubiC (ECNIH2_02130).
Step 2: 4-Hydroxybenzoate + all-trans-Polyprenyl diphosphate <=> 4-Hydroxy-3-polyprenylbenzoate. all-trans-Polyprenyl diphosphate + 4-Hydroxybenzoate <=> 4-Hydroxy-3-polyprenylbenzoate + Diphosphate (R05000, EC 2.5.1.39). Catalysed by 4-hydroxybenzoate polyprenyltransferase: ubiA (ECNIH2_02135).
Step 3: 4-Hydroxy-3-polyprenylbenzoate <=> 2-Polyprenylphenol. 2-Polyprenylphenol + CO2 <=> 4-Hydroxy-3-polyprenylbenzoate (R04985, EC 4.1.1.98). Catalysed by 4-hydroxy-3-polyprenylbenzoate decarboxylase: ECNIH2_01695; flavin prenyltransferase: ECNIH2_16155, ECNIH2_18105.
Step 4: 2-Polyprenylphenol <=> 2-Polyprenyl-6-hydroxyphenol. 2-Polyprenylphenol + NADPH + H+ + Oxygen <=> 2-Polyprenyl-6-hydroxyphenol + NADP+ + H2O (R08768, EC 1.14.13.240). Catalysed by 2-polyprenylphenol 6-hydroxylase: ECNIH2_18860.
Step 5: 2-Polyprenyl-6-hydroxyphenol <=> 2-Polyprenyl-6-methoxyphenol. 2-Polyprenyl-6-hydroxyphenol + S-Adenosyl-L-methionine <=> 2-Polyprenyl-6-methoxyphenol + S-Adenosyl-L-homocysteine (R08769, EC 2.1.1.222). Catalysed by 2-polyprenyl-6-hydroxyphenyl methylase / 3-demethylubiquinone-9 3-methyltransferase: ECNIH2_15820.
Step 6: 2-Polyprenyl-6-methoxyphenol <=> 2-Methoxy-6-all-trans-polyprenyl-1,4-benzoquinol. 2-Polyprenyl-6-methoxyphenol + Oxygen <=> 2-Methoxy-6-all-trans-polyprenyl-1,4-benzoquinol + H2O (R12658, EC 1.14.13.-). Catalysed by 2-octaprenyl-6-methoxyphenol hydroxylase: ECNIH2_18865.
Step 7: 2-Methoxy-6-all-trans-polyprenyl-1,4-benzoquinol <=> 5-Methoxy-2-methyl-3-(all-trans-polyprenyl)benzene-1,4-diol. S-Adenosyl-L-methionine + 2-Methoxy-6-all-trans-polyprenyl-1,4-benzoquinol <=> S-Adenosyl-L-homocysteine + 5-Methoxy-2-methyl-3-(all-trans-polyprenyl)benzene-1,4-diol (R09737, EC 2.1.1.201). Catalysed by demethylmenaquinone methyltransferase / 2-methoxy-6-polyprenyl-1,4-benzoquinol methylase: ubiE.
Step 8: 5-Methoxy-2-methyl-3-(all-trans-polyprenyl)benzene-1,4-diol <=> 3-Demethylubiquinol. 5-Methoxy-2-methyl-3-(all-trans-polyprenyl)benzene-1,4-diol + Reduced acceptor + Oxygen <=> 3-Demethylubiquinol + Acceptor + H2O (R12067, EC 1.14.99.60). Catalysed by 3-demethoxyubiquinol 3-hydroxylase: ubiF (ECNIH2_07080).
Step 9: 3-Demethylubiquinol <=> Ubiquinol. S-Adenosyl-L-methionine + 3-Demethylubiquinol <=> S-Adenosyl-L-homocysteine + Ubiquinol (R12657, EC 2.1.1.64). Catalysed by 2-polyprenyl-6-hydroxyphenyl methylase / 3-demethylubiquinone-9 3-methyltransferase: ECNIH2_15820.

C5 isoprenoid biosynthesis, non-mevalonate pathway (module M00096, complete in this genome)
Step 1: D-Glyceraldehyde 3-phosphate + Pyruvate <=> 1-Deoxy-D-xylulose 5-phosphate. Pyruvate + D-Glyceraldehyde 3-phosphate <=> 1-Deoxy-D-xylulose 5-phosphate + CO2 (R05636, EC 2.2.1.7). Catalysed by 1-deoxy-D-xylulose-5-phosphate synthase: ECNIH2_05760.
Step 2: 1-Deoxy-D-xylulose 5-phosphate <=> 2-C-Methyl-D-erythritol 4-phosphate. 2-C-Methyl-D-erythritol 4-phosphate + NADP+ <=> 1-Deoxy-D-xylulose 5-phosphate + NADPH + H+ (R05688, EC 1.1.1.267). Catalysed by 1-deoxy-D-xylulose-5-phosphate reductoisomerase: ECNIH2_05015.
Step 3: 2-C-Methyl-D-erythritol 4-phosphate <=> 4-(Cytidine 5'-diphospho)-2-C-methyl-D-erythritol. 2-C-Methyl-D-erythritol 4-phosphate + CTP <=> 4-(Cytidine 5'-diphospho)-2-C-methyl-D-erythritol + Diphosphate (R05633, EC 2.7.7.60). Catalysed by 2-C-methyl-D-erythritol 4-phosphate cytidylyltransferase: ECNIH2_18160.
Step 4: 4-(Cytidine 5'-diphospho)-2-C-methyl-D-erythritol <=> 2-Phospho-4-(cytidine 5'-diphospho)-2-C-methyl-D-erythritol. 4-(Cytidine 5'-diphospho)-2-C-methyl-D-erythritol + ATP <=> 2-Phospho-4-(cytidine 5'-diphospho)-2-C-methyl-D-erythritol + ADP (R05634, EC 2.7.1.148). Catalysed by 4-diphosphocytidyl-2-C-methyl-D-erythritol kinase: ECNIH2_12910.
Step 5: 2-Phospho-4-(cytidine 5'-diphospho)-2-C-methyl-D-erythritol <=> 2-C-Methyl-D-erythritol 2,4-cyclodiphosphate. 2-Phospho-4-(cytidine 5'-diphospho)-2-C-methyl-D-erythritol <=> 2-C-Methyl-D-erythritol 2,4-cyclodiphosphate + CMP (R05637, EC 4.6.1.12). Catalysed by 2-C-methyl-D-erythritol 2,4-cyclodiphosphate synthase: ispF (ECNIH2_18155).
Step 6: 2-C-Methyl-D-erythritol 2,4-cyclodiphosphate <=> 1-Hydroxy-2-methyl-2-butenyl 4-diphosphate. 2-C-Methyl-D-erythritol 2,4-cyclodiphosphate + 2 Reduced ferredoxin <=> 1-Hydroxy-2-methyl-2-butenyl 4-diphosphate + H2O + 2 Oxidized ferredoxin (R08689, EC 1.17.7.1). Catalysed by (E)-4-hydroxy-3-methylbut-2-enyl-diphosphate synthase: ECNIH2_16860. Alternatively: 1-Hydroxy-2-methyl-2-butenyl 4-diphosphate + H2O + Oxidized flavodoxin <=> 2-C-Methyl-D-erythritol 2,4-cyclodiphosphate + Reduced flavodoxin (R10859, EC 1.17.7.3). Catalysed by (E)-4-hydroxy-3-methylbut-2-enyl-diphosphate synthase: ECNIH2_16860.
Step 7: 1-Hydroxy-2-methyl-2-butenyl 4-diphosphate <=> Isopentenyl diphosphate. 1-Hydroxy-2-methyl-2-butenyl 4-diphosphate + 2 Reduced ferredoxin + 2 H+ <=> Isopentenyl diphosphate + 2 Oxidized ferredoxin + H2O (R05884, EC 1.17.7.4). Catalysed by 4-hydroxy-3-methylbut-2-en-1-yl diphosphate reductase: ispH (ECNIH2_04305).
Step 8: Isopentenyl diphosphate <=> Dimethylallyl diphosphate (R01123, EC 5.3.3.2). Catalysed by isopentenyl-diphosphate Delta-isomerase: ECNIH2_18750.

Phenylacetate degradation, phenylaxetate => acetyl-CoA/succinyl-CoA (module M00878, complete in this genome)
Step 1: Phenylacetic acid <=> Phenylacetyl-CoA. ATP + Phenylacetic acid + CoA <=> AMP + Diphosphate + Phenylacetyl-CoA (R02539, EC 6.2.1.30). Catalysed by phenylacetate-CoA ligase: ECNIH2_10965.
Step 2: Phenylacetyl-CoA <=> 2-(1,2-Epoxy-1,2-dihydrophenyl)acetyl-CoA. Phenylacetyl-CoA + Oxygen + NADPH + H+ <=> 2-(1,2-Epoxy-1,2-dihydrophenyl)acetyl-CoA + H2O + NADP+ (R09838, EC 1.14.13.149). Catalysed by ring-1,2-phenylacetyl-CoA epoxidase subunit PaaA: paaA (ECNIH2_10915); ring-1,2-phenylacetyl-CoA epoxidase subunit PaaB: paaB (ECNIH2_10920); ring-1,2-phenylacetyl-CoA epoxidase subunit PaaC: ECNIH2_10925; ring-1,2-phenylacetyl-CoA epoxidase subunit PaaD: ECNIH2_10930; ring-1,2-phenylacetyl-CoA epoxidase subunit PaaE: ECNIH2_10935.
Step 3: 2-(1,2-Epoxy-1,2-dihydrophenyl)acetyl-CoA <=> 2-Oxepin-2(3H)-ylideneacetyl-CoA (R09837, EC 5.3.3.18). Catalysed by 2-(1,2-epoxy-1,2-dihydrophenyl)acetyl-CoA isomerase: ECNIH2_10945.
Step 4: 2-Oxepin-2(3H)-ylideneacetyl-CoA <=> 3-Oxo-5,6-dehydrosuberyl-CoA semialdehyde. 2-Oxepin-2(3H)-ylideneacetyl-CoA + H2O <=> 3-Oxo-5,6-dehydrosuberyl-CoA semialdehyde (R09836, EC 3.3.2.12). Catalysed by oxepin-CoA hydrolase / 3-oxo-5,6-dehydrosuberyl-CoA semialdehyde dehydrogenase: ECNIH2_10910.
Step 5: 3-Oxo-5,6-dehydrosuberyl-CoA semialdehyde <=> 3-Oxo-5,6-dehydrosuberyl-CoA. 3-Oxo-5,6-dehydrosuberyl-CoA semialdehyde + NADP+ + H2O <=> 3-Oxo-5,6-dehydrosuberyl-CoA + NADPH + H+ (R09820, EC 1.2.1.91). Catalysed by oxepin-CoA hydrolase / 3-oxo-5,6-dehydrosuberyl-CoA semialdehyde dehydrogenase: ECNIH2_10910.
Step 6: 3-Oxo-5,6-dehydrosuberyl-CoA <=> 5-Carboxy-2-pentenoyl-CoA. 3-Oxo-5,6-dehydrosuberyl-CoA + CoA <=> 5-Carboxy-2-pentenoyl-CoA + Acetyl-CoA (R09839, EC 2.3.1.223). Catalysed by 3-oxo-5,6-didehydrosuberyl-CoA/3-oxoadipyl-CoA thiolase: ECNIH2_10960; 2-(1,2-epoxy-1,2-dihydrophenyl)acetyl-CoA isomerase: ECNIH2_10945.
Step 7: 5-Carboxy-2-pentenoyl-CoA <=> (3S)-3-Hydroxyadipyl-CoA. 5-Carboxy-2-pentenoyl-CoA + H2O <=> (3S)-3-Hydroxyadipyl-CoA (R06942, EC 4.2.1.17). Catalysed by enoyl-CoA hydratase: ECNIH2_10940; 3-hydroxyacyl-CoA dehydrogenase / enoyl-CoA hydratase / 3-hydroxybutyryl-CoA epimerase: fadJ; 3-hydroxyacyl-CoA dehydrogenase / enoyl-CoA hydratase / 3-hydroxybutyryl-CoA epimerase / enoyl-CoA isomerase: fadB.
Step 8: (3S)-3-Hydroxyadipyl-CoA <=> 3-Oxoadipyl-CoA. (3S)-3-Hydroxyadipyl-CoA + NAD+ <=> 3-Oxoadipyl-CoA + NADH + H+ (R06941, EC 1.1.1.157, 1.1.1.35). Catalysed by 3-hydroxybutyryl-CoA dehydrogenase: ECNIH2_10950; 3-hydroxyacyl-CoA dehydrogenase / enoyl-CoA hydratase / 3-hydroxybutyryl-CoA epimerase: fadJ; 3-hydroxyacyl-CoA dehydrogenase / enoyl-CoA hydratase / 3-hydroxybutyryl-CoA epimerase / enoyl-CoA isomerase: fadB.
Step 9: 3-Oxoadipyl-CoA <=> Succinyl-CoA. Succinyl-CoA + Acetyl-CoA <=> CoA + 3-Oxoadipyl-CoA (R00829, EC 2.3.1.16, 2.3.1.174). Catalysed by acetyl-CoA acyltransferase: fadI, fadA; 3-oxo-5,6-didehydrosuberyl-CoA/3-oxoadipyl-CoA thiolase: ECNIH2_10960.

Thiamine biosynthesis, prokaryotes, AIR (+ DXP/tyrosine) => TMP/TPP (module M00127, complete in this genome)
Step 1: Sulfur-carrier protein <=> Adenylyl-[sulfur-carrier protein]. Sulfur-carrier protein + ATP <=> Adenylyl-[sulfur-carrier protein] + Diphosphate (R07459, EC 2.7.7.73). Catalysed by sulfur carrier protein ThiS adenylyltransferase: ECNIH2_01915.
Step 2: Adenylyl-[sulfur-carrier protein] <=> Thiocarboxy-[sulfur-carrier protein]. [Enzyme]-S-sulfanylcysteine + Adenylyl-[sulfur-carrier protein] + Reduced acceptor <=> AMP + Thiocarboxy-[sulfur-carrier protein] + [Enzyme]-cysteine + Acceptor (R07461, EC 2.8.1.4). Catalysed by tRNA uracil 4-sulfurtransferase: ECNIH2_05775.
Step 3: New starting compound: L-Tyrosine <=> Iminoglycine. L-Tyrosine + S-Adenosyl-L-methionine + Reduced acceptor <=> Iminoglycine + 4-Cresol + 5'-Deoxyadenosine + L-Methionine + Acceptor (R10246, EC 4.1.99.19). Catalysed by 2-iminoacetate synthase: thiH (ECNIH2_01900).
Step 4: 1-Deoxy-D-xylulose 5-phosphate + Iminoglycine + Thiocarboxy-[sulfur-carrier protein] <=> 2-[(2R,5Z)-2-Carboxy-4-methylthiazol-5(2H)-ylidene]ethyl phosphate. 1-Deoxy-D-xylulose 5-phosphate + Iminoglycine + Thiocarboxy-[sulfur-carrier protein] <=> 2-[(2R,5Z)-2-Carboxy-4-methylthiazol-5(2H)-ylidene]ethyl phosphate + Sulfur-carrier protein + 2 H2O (R10247, EC 2.8.1.10). Catalysed by thiazole synthase: ECNIH2_01905.
Step 5: 2-[(2R,5Z)-2-Carboxy-4-methylthiazol-5(2H)-ylidene]ethyl phosphate <=> 2-(2-Carboxy-4-methylthiazol-5-yl)ethyl phosphate. Reaction R09977. No gene is listed for this step.
Step 6: New starting compound: Aminoimidazole ribotide <=> 4-Amino-2-methyl-5-(phosphooxymethyl)pyrimidine. Aminoimidazole ribotide + S-Adenosyl-L-methionine <=> 4-Amino-2-methyl-5-(phosphooxymethyl)pyrimidine + 5'-Deoxyadenosine + L-Methionine + Formate + CO (R03472, EC 4.1.99.17). Catalysed by phosphomethylpyrimidine synthase: ECNIH2_01925.
Step 7: 4-Amino-2-methyl-5-(phosphooxymethyl)pyrimidine <=> 4-Amino-5-hydroxymethyl-2-methylpyrimidine diphosphate. ATP + 4-Amino-2-methyl-5-(phosphooxymethyl)pyrimidine <=> ADP + 4-Amino-5-hydroxymethyl-2-methylpyrimidine diphosphate (R04509, EC 2.7.4.7). Catalysed by hydroxymethylpyrimidine/phosphomethylpyrimidine kinase: ECNIH2_15380.
Step 8: 4-Amino-5-hydroxymethyl-2-methylpyrimidine diphosphate + 2-(2-Carboxy-4-methylthiazol-5-yl)ethyl phosphate <=> Thiamin monophosphate. 4-Amino-5-hydroxymethyl-2-methylpyrimidine diphosphate + 2-(2-Carboxy-4-methylthiazol-5-yl)ethyl phosphate <=> Thiamin monophosphate + Diphosphate + CO2 (R10712, EC 2.5.1.3). Catalysed by thiamine-phosphate pyrophosphorylase: ECNIH2_01920.
Step 9: Thiamin monophosphate <=> Thiamin diphosphate. ATP + Thiamin monophosphate <=> ADP + Thiamin diphosphate (R00617, EC 2.7.4.16). Catalysed by thiamine-monophosphate kinase: ECNIH2_05750.

Deoxyribonucleotide biosynthesis, ADP/GDP/CDP/UDP => dATP/dGTP/dCTP/dUTP (module M00053, complete in this genome)
Step 1: ADP <=> dADP. dADP + Thioredoxin disulfide + H2O <=> Thioredoxin + ADP (R02017, EC 1.17.4.1). Catalysed by ribonucleoside-diphosphate reductase alpha chain: ECNIH2_15825, ECNIH2_17775; ribonucleoside-diphosphate reductase beta chain: ECNIH2_15830, ECNIH2_17780.
Step 2: dADP <=> dATP. ATP + dADP <=> ADP + dATP (R01137, EC 2.7.4.6). Catalysed by nucleoside-diphosphate kinase: ECNIH2_16875.
Step 3: New starting compound: GDP <=> dGDP. dGDP + Thioredoxin disulfide + H2O <=> GDP + Thioredoxin (R02019, EC 1.17.4.1). Catalysed by ribonucleoside-diphosphate reductase alpha chain: ECNIH2_15825, ECNIH2_17775; ribonucleoside-diphosphate reductase beta chain: ECNIH2_15830, ECNIH2_17780.
Step 4: dGDP <=> dGTP. ATP + dGDP <=> ADP + dGTP (R01857, EC 2.7.4.6). Catalysed by nucleoside-diphosphate kinase: ECNIH2_16875.
Step 5: New starting compound: CDP <=> dCDP. dCDP + Thioredoxin disulfide + H2O <=> Thioredoxin + CDP (R02024, EC 1.17.4.1). Catalysed by ribonucleoside-diphosphate reductase alpha chain: ECNIH2_15825, ECNIH2_17775; ribonucleoside-diphosphate reductase beta chain: ECNIH2_15830, ECNIH2_17780.
Step 6: dCDP <=> dCTP. ATP + dCDP <=> ADP + dCTP (R02326, EC 2.7.4.6). Catalysed by nucleoside-diphosphate kinase: ECNIH2_16875.
Step 7: New starting compound: UDP <=> dUDP. dUDP + Thioredoxin disulfide + H2O <=> Thioredoxin + UDP (R02018, EC 1.17.4.1). Catalysed by ribonucleoside-diphosphate reductase alpha chain: ECNIH2_15825, ECNIH2_17775; ribonucleoside-diphosphate reductase beta chain: ECNIH2_15830, ECNIH2_17780.
Step 8: dUDP <=> dUTP. ATP + dUDP <=> ADP + dUTP (R02331, EC 2.7.4.6). Catalysed by nucleoside-diphosphate kinase: ECNIH2_16875.

Gluconeogenesis, oxaloacetate => fructose-6P (module M00003, complete in this genome)
Step 1: Oxaloacetate <=> Phosphoenolpyruvate. ATP + Oxaloacetate <=> ADP + Phosphoenolpyruvate + CO2 (R00341, EC 4.1.1.49). Catalysed by phosphoenolpyruvate carboxykinase (ATP): ECNIH2_21715.
Step 2: Phosphoenolpyruvate <=> 2-Phospho-D-glycerate. Reaction R00658 (eno), as in step 9 of module M00001.
Step 3: 2-Phospho-D-glycerate <=> 3-Phospho-D-glycerate. Reaction R01518 (gpmA, ECNIH2_01385, ECNIH2_04185), as in step 8 of module M00001.
Step 4: 3-Phospho-D-glycerate <=> 3-Phospho-D-glyceroyl phosphate. Reaction R01512 (ECNIH2_18930), as in step 7 of module M00001.
Step 5: 3-Phospho-D-glyceroyl phosphate <=> D-Glyceraldehyde 3-phosphate. Reaction R01061 (ECNIH2_09520, ECNIH2_13100), as in step 6 of module M00001.
Step 6: D-Glyceraldehyde 3-phosphate <=> Glycerone phosphate. Reaction R01015 (ECNIH2_23010), as in step 5 of module M00001.
Step 7: Glycerone phosphate + D-Glyceraldehyde 3-phosphate <=> D-Fructose 1,6-bisphosphate. Reaction R01068 (ECNIH2_02625, ECNIH2_18925, ECNIH2_15355), as in step 4 of module M00001.
Step 8: D-Fructose 1,6-bisphosphate <=> D-Fructose 6-phosphate. D-Fructose 1,6-bisphosphate + H2O <=> D-Fructose 6-phosphate + Orthophosphate (R00762, EC 3.1.3.11). Catalysed by fructose-1,6-bisphosphatase II: ECNIH2_22990; fructose-1,6-bisphosphatase I: ECNIH2_03340.

Siroheme biosynthesis, glutamyl-tRNA => siroheme (module M00846, complete in this genome)
Step 1: L-Glutamyl-tRNA(Glu) <=> (S)-4-Amino-5-oxopentanoate. Reaction R04109 (hemA), as in step 2 of module M00121.
Step 2: (S)-4-Amino-5-oxopentanoate <=> 5-Aminolevulinate. Reaction R02272 (ECNIH2_04930), as in step 3 of module M00121.
Step 3: 5-Aminolevulinate <=> Porphobilinogen. Reaction R00036 (ECNIH2_05515), as in step 4 of module M00121.
Step 4: Porphobilinogen <=> Hydroxymethylbilane. Reaction R00084 (hemC), as in step 5 of module M00121.
Step 5: Hydroxymethylbilane <=> Uroporphyrinogen III. Reaction R03165 (hemD), as in step 6 of module M00121.
Step 6: Uroporphyrinogen III <=> Precorrin 2. 2 S-Adenosyl-L-methionine + Uroporphyrinogen III <=> 2 S-Adenosyl-L-homocysteine + Precorrin 2 (R03194, EC 2.1.1.107). Catalysed by uroporphyrin-III C-methyltransferase / precorrin-2 dehydrogenase / sirohydrochlorin ferrochelatase: ECNIH2_18190, cysG (ECNIH2_21610); uroporphyrin-III C-methyltransferase: ECNIH2_01530.
Step 7: Precorrin 2 <=> Sirohydrochlorin. Precorrin 2 + NAD+ <=> Sirohydrochlorin + NADH + H+ (R03947, EC 1.3.1.76). Catalysed by uroporphyrin-III C-methyltransferase / precorrin-2 dehydrogenase / sirohydrochlorin ferrochelatase: ECNIH2_18190, cysG.
Step 8: Sirohydrochlorin <=> Siroheme. Siroheme + 2 H+ <=> Fe2+ + Sirohydrochlorin (R02864, EC 4.99.1.4). Catalysed by uroporphyrin-III C-methyltransferase / precorrin-2 dehydrogenase / sirohydrochlorin ferrochelatase: ECNIH2_18190, cysG.

Ubiquinone biosynthesis, O2-independent, prokaryotes, chorismate (+ polyprenyl-PP) => ubiquinol (module M00989, complete in this genome)
Step 1: Chorismate <=> 4-Hydroxybenzoate. Reaction R01302 (ubiC), as in step 1 of module M00117.
Step 2: 4-Hydroxybenzoate + all-trans-Polyprenyl diphosphate <=> 4-Hydroxy-3-polyprenylbenzoate. Reaction R05000 (ubiA), as in step 2 of module M00117.
Step 3: 4-Hydroxy-3-polyprenylbenzoate <=> 2-Polyprenylphenol. Reaction R04985 (ECNIH2_01695, ECNIH2_16155, ECNIH2_18105), as in step 3 of module M00117.
Step 4: 2-Polyprenylphenol <=> 2-Polyprenyl-6-hydroxyphenol. 2-Polyprenylphenol + Prephenate + Acceptor <=> 2-Polyprenyl-6-hydroxyphenol + Phenylpyruvate + CO2 + Reduced acceptor (R13439, EC 1.97.1.15). Catalysed by 2-(all-trans-polyprenyl)phenol 6-hydroxylase (prephenate) UbiU: ECNIH2_20585; 2-(all-trans-polyprenyl)phenol 6-hydroxylase (prephenate) UbiV: ECNIH2_20590.
Step 5: 2-Polyprenyl-6-hydroxyphenol <=> 2-Polyprenyl-6-methoxyphenol. Reaction R08769 (ECNIH2_15820), as in step 5 of module M00117.
Step 6: 2-Polyprenyl-6-methoxyphenol <=> 2-Methoxy-6-all-trans-polyprenyl-1,4-benzoquinol. 2-Polyprenyl-6-methoxyphenol + Prephenate + Acceptor <=> 2-Methoxy-6-all-trans-polyprenyl-1,4-benzoquinol + Phenylpyruvate + CO2 + Reduced acceptor (R13440, EC 1.97.1.15). Catalysed by 2-(all-trans-polyprenyl)phenol 6-hydroxylase (prephenate) UbiU: ECNIH2_20585; 2-(all-trans-polyprenyl)phenol 6-hydroxylase (prephenate) UbiV: ECNIH2_20590.
Step 7: 2-Methoxy-6-all-trans-polyprenyl-1,4-benzoquinol <=> 5-Methoxy-2-methyl-3-(all-trans-polyprenyl)benzene-1,4-diol. Reaction R09737 (ubiE), as in step 7 of module M00117.
Step 8: 5-Methoxy-2-methyl-3-(all-trans-polyprenyl)benzene-1,4-diol <=> 3-Demethylubiquinol. 5-Methoxy-2-methyl-3-(all-trans-polyprenyl)benzene-1,4-diol + Prephenate + Acceptor <=> 3-Demethylubiquinol + Phenylpyruvate + CO2 + Reduced acceptor (R13441, EC 1.97.1.15). Catalysed by 2-(all-trans-polyprenyl)phenol 6-hydroxylase (prephenate) UbiU: ECNIH2_20585; 2-(all-trans-polyprenyl)phenol 6-hydroxylase (prephenate) UbiV: ECNIH2_20590.
Step 9: 3-Demethylubiquinol <=> Ubiquinol. Reaction R12657 (ECNIH2_15820), as in step 9 of module M00117.

PreQ1 biosynthesis, GTP => 7-Aminomethyl-7-deazaguanine (module M00988, complete in this genome)
Step 1: GTP <=> Formamidopyrimidine nucleoside triphosphate. Reaction R00428 (folE), as in step 1 of module M00126.
Step 2: Formamidopyrimidine nucleoside triphosphate <=> 2,5-Diaminopyrimidine nucleoside triphosphate. Reaction R05046 (folE), as in step 2 of module M00126.
Step 3: 2,5-Diaminopyrimidine nucleoside triphosphate <=> 2,5-Diamino-6-(5'-triphosphoryl-3',4'-trihydroxy-2'-oxopentyl)-amino-4-oxopyrimidine. Reaction R05048 (folE), as in step 3 of module M00126.
Step 4: 2,5-Diamino-6-(5'-triphosphoryl-3',4'-trihydroxy-2'-oxopentyl)-amino-4-oxopyrimidine <=> 7,8-Dihydroneopterin 3'-triphosphate. Reaction R04639 (folE), as in step 4 of module M00126.
Step 5: 7,8-Dihydroneopterin 3'-triphosphate <=> 6-Carboxy-5,6,7,8-tetrahydropterin. 7,8-Dihydroneopterin 3'-triphosphate + H2O <=> 6-Carboxy-5,6,7,8-tetrahydropterin + Acetaldehyde + Triphosphate (R09959, EC 4.1.2.50). Catalysed by 6-pyruvoyltetrahydropterin/6-carboxytetrahydropterin synthase: ECNIH2_18215.
Step 6: 6-Carboxy-5,6,7,8-tetrahydropterin <=> 7-Carboxy-7-carbaguanine. 6-Carboxy-5,6,7,8-tetrahydropterin <=> 7-Carboxy-7-carbaguanine + Ammonia (R10002, EC 4.3.99.3). Catalysed by 7-carboxy-7-deazaguanine synthase: ECNIH2_18235.
Step 7: 7-Carboxy-7-carbaguanine <=> 7-Cyano-7-carbaguanine. 2 ATP + Ammonia + 7-Carboxy-7-carbaguanine <=> 2 AMP + 2 Diphosphate + 7-Cyano-7-carbaguanine (R09978, EC 6.3.4.20). Catalysed by 7-cyano-7-deazaguanine synthase: ECNIH2_05945.
Step 8: 7-Cyano-7-carbaguanine <=> 7-Aminomethyl-7-carbaguanine. 7-Aminomethyl-7-carbaguanine + 2 NADP+ <=> 7-Cyano-7-carbaguanine + 2 NADPH + 2 H+ (R07605, EC 1.7.1.13). Catalysed by 7-cyano-7-deazaguanine reductase: queF (ECNIH2_18325).

Shikimate pathway, phosphoenolpyruvate + erythrose-4P => chorismate (module M00022, complete in this genome)
Step 1: Phosphoenolpyruvate + D-Erythrose 4-phosphate <=> 2-Dehydro-3-deoxy-D-arabino-heptonate 7-phosphate. Phosphoenolpyruvate + D-Erythrose 4-phosphate + H2O <=> 2-Dehydro-3-deoxy-D-arabino-heptonate 7-phosphate + Orthophosphate (R01826, EC 2.5.1.54). Catalysed by 3-deoxy-7-phosphoheptulonate synthase: ECNIH2_07440, ECNIH2_09865, ECNIH2_17410.
Step 2: 2-Dehydro-3-deoxy-D-arabino-heptonate 7-phosphate <=> 3-Dehydroquinate. 2-Dehydro-3-deoxy-D-arabino-heptonate 7-phosphate <=> 3-Dehydroquinate + Orthophosphate (R03083, EC 4.2.3.4). Catalysed by 3-dehydroquinate synthase: aroB (ECNIH2_21645).
Step 3: 3-Dehydroquinate <=> 3-Dehydroshikimate. 3-Dehydroquinate <=> 3-Dehydroshikimate + H2O (R03084, EC 4.2.1.10). Catalysed by 3-dehydroquinate dehydratase II: ECNIH2_21090.
Step 4: 3-Dehydroshikimate <=> Shikimate. Shikimate + NADP+ <=> 3-Dehydroshikimate + NADPH + H+ (R02413, EC 1.1.1.25). Catalysed by shikimate dehydrogenase: ECNIH2_21205.
Step 5: Shikimate <=> Shikimate 3-phosphate. ATP + Shikimate <=> ADP + Shikimate 3-phosphate (R02412, EC 2.7.1.71). Catalysed by shikimate kinase: ECNIH2_05600, aroK (ECNIH2_21650).
Step 6: Shikimate 3-phosphate <=> 5-O-(1-Carboxyvinyl)-3-phosphoshikimate. Phosphoenolpyruvate + Shikimate 3-phosphate <=> Orthophosphate + 5-O-(1-Carboxyvinyl)-3-phosphoshikimate (R03460, EC 2.5.1.19). Catalysed by 3-phosphoshikimate 1-carboxyvinyltransferase: ECNIH2_08415.
Step 7: 5-O-(1-Carboxyvinyl)-3-phosphoshikimate <=> Chorismate. 5-O-(1-Carboxyvinyl)-3-phosphoshikimate <=> Chorismate + Orthophosphate (R01714, EC 4.2.3.5). Catalysed by chorismate synthase: ECNIH2_16245.
